# Cardiolipin Biosynthesis CL(11:0/i-12:0/i-18:0/22:0) (SMP0187082)

Organism: Homo sapiens
Category: Metabolite Pathway / Metabolic

## Summary
Cardiolipin (CL) is an important component of the inner mitochondrial membrane where it constitutes about 20% of the total lipid composition. It is essential for the optimal function of numerous enzymes that are involved in mitochondrial energy metabolism (Wikipedia). Cardiolipin biosynthesis occurs mainly in the mitochondria, but there also exists an alternative synthesis route for CDP-diacylglycerol that takes place in the endoplasmic reticulum. This second route may supplement this pathway. All membrane-localized enzymes are coloured dark green in the image. First, dihydroxyacetone phosphate (or glycerone phosphate) from glycolysis is used by the cytosolic enzyme glycerol-3-phosphate dehydrogenase [NAD(+)] to synthesize sn-glycerol 3-phosphate. Second, the mitochondrial outer membrane enzyme glycerol-3-phosphate acyltransferase esterifies an acyl-group to the sn-1 position of sn-glycerol 3-phosphate to form 1-acyl-sn-glycerol 3-phosphate (lysophosphatidic acid or LPA). Third, the enzyme 1-acyl-sn-glycerol-3-phosphate acyltransferase converts LPA into phosphatidic acid (PA or 1,2-diacyl-sn-glycerol 3-phosphate) by esterifying an acyl-group to the sn-2 position of the glycerol backbone. PA is then transferred to the inner mitochondrial membrane to continue cardiolipin synthesis. Fourth, magnesium-dependent phosphatidate cytidylyltransferase catalyzes the conversion of PA into CDP-diacylglycerol. Fifth, CDP-diacylglycerol--glycerol-3-phosphate 3-phosphatidyltransferase synthesizes phosphatidylglycerophosphate (PGP). Sixth, phosphatidylglycerophosphatase and protein-tyrosine phosphatase dephosphorylates PGP to form phosphatidylglycerol (PG). Last, cardiolipin synthase catalyzes the synthesis of cardiolipin by transferring a phosphatidyl group from a second CDP-diacylglycerol to PG. It requires a divalent metal cation cofactor.

## References
PMID 16678169, PMID 21173190, PMID 22409430, PMID 16460752, PMID 24549054, PMID 7772607, PMID 14702039, PMID 17974005